A KEGG organism pathway
Organism: Bacteroides thetaiotaomicron 7330 (Prokaryotes > Bacteria > Bacteroidota > Bacteroides)
Genes are placed on KEGG's reference pathway by orthology. The organism may not use every step.

Reaction sequence 1 (genes listed for only part of it)
Step 1: Palmitoyl-CoA + L-Serine => 3-Dehydrosphinganine. Palmitoyl-CoA + L-Serine <=> 3-Dehydrosphinganine + CoA + CO2 (R01281, EC 2.3.1.50). Catalysed by serine palmitoyltransferase: bioF_2 (Btheta7330_02500).
Step 2: 3-Dehydrosphinganine => Sphinganine. Sphinganine + NADP+ <=> 3-Dehydrosphinganine + NADPH + H+ (R02978, EC 1.1.1.102). Catalysed by 3-dehydrosphinganine reductase: fabG_1 (Btheta7330_02585).
Step 3: Sphinganine => Dihydroceramide. Reaction R06517. No gene is listed for this step.
Step 4: Dihydroceramide => N-Acylsphingosine. Reaction R06519. No gene is listed for this step.

Further reactions
3-Dehydrosphinganine => Oxidized ceramide. 3-Dehydrosphinganine + Acyl-CoA <=> Oxidized ceramide + CoA (R13552, EC 2.3.1.-). Catalysed by bacterial ceramide synthase: Btheta7330_00088.
Oxidized ceramide <=> Dihydroceramide (R13564, EC 1.-.-.-). Catalysed by ceramide reductase: rfbB (Btheta7330_00043).
Digalactosylceramide => Galactosylceramide. Digalactosylceramide + H2O <=> Galactosylceramide + D-Galactose (R04019, EC 3.2.1.22). Catalysed by alpha-galactosidase: agaA_1 (Btheta7330_00053), agaA_4 (Btheta7330_04693), Btheta7330_05148, rafA (Btheta7330_05150).
Sulfatide => Galactosylceramide. Sulfatide + H2O <=> Galactosylceramide + Sulfate (R04856, EC 3.1.6.1). Catalysed by arylsulfatase: Btheta7330_01094.
Glucosylceramide => N-Acylsphingosine. Glucosylceramide + H2O <=> D-Glucose + N-Acylsphingosine (R01498, EC 3.2.1.45). Catalysed by glucosylceramidase: Btheta7330_00654, Btheta7330_04987.
Lactosylceramide => Glucosylceramide. Lactosylceramide + H2O <=> Glucosylceramide + D-Galactose (R03355, EC 3.2.1.23). Catalysed by beta-galactosidase: lacZ_1 (Btheta7330_00127), lacZ_3 (Btheta7330_00849), lacZ_5 (Btheta7330_01434), lacZ_6 (Btheta7330_02377), lacZ_7 (Btheta7330_02596), lacZ_9 (Btheta7330_02606), lacL_2 (Btheta7330_02901), lacZ_11 (Btheta7330_03305), lacZ_12 (Btheta7330_03323), lacZ_13 (Btheta7330_03865), ebgA (Btheta7330_04176), lacZ_15 (Btheta7330_04960), lacZ_16 (Btheta7330_05009).
Gangliotriaosylceramide-II3 sulfate => Lactosylceramide sulfate. Gangliotriaosylceramide-II3 sulfate + H2O <=> Lactosylceramide sulfate + N-Acetyl-D-galactosamine (R12963, EC 3.2.1.52). Catalysed by hexosaminidase: Btheta7330_00454, exo_I_1 (Btheta7330_01433), exo_I_3 (Btheta7330_02002), exo_I_4 (Btheta7330_02666), exo_I_5 (Btheta7330_02902), exo_I_6 (Btheta7330_02903), exo_I_8 (Btheta7330_03308), exo_I_9 (Btheta7330_03706), exo_I_10 (Btheta7330_03762), exo_I_11 (Btheta7330_04321), exo_I_12 (Btheta7330_04687).
GM4 => Galactosylceramide. Galactosylceramide + N-Acetylneuraminate <=> GM4 + H2O (R04018, EC 3.2.1.18). Catalysed by sialidase-1: Btheta7330_02907.
Globoside => alpha-D-Galactosyl-(1->4)-beta-D-galactosyl-(1->4)-beta-D-glucosyl-(1<->1)-ceramide. alpha-D-Galactosyl-(1->4)-beta-D-galactosyl-(1->4)-beta-D-glucosyl-(1<->1)-ceramide + N-Acetyl-D-galactosamine <=> Globoside + H2O (R04184, EC 3.2.1.52). Catalysed by hexosaminidase: Btheta7330_00454, exo_I_1, exo_I_3, exo_I_4, exo_I_5, exo_I_6, exo_I_8, exo_I_9, exo_I_10, exo_I_11, exo_I_12.
alpha-D-Galactosyl-(1->4)-beta-D-galactosyl-(1->4)-beta-D-glucosyl-(1<->1)-ceramide => Lactosylceramide. alpha-D-Galactosyl-(1->4)-beta-D-galactosyl-(1->4)-beta-D-glucosyl-(1<->1)-ceramide + H2O <=> D-Galactose + Lactosylceramide (R03618, EC 3.2.1.22). Catalysed by alpha-galactosidase: agaA_1, agaA_4, Btheta7330_05148, rafA.
N-Acetyl-D-galactosaminyl-(N-acetylneuraminyl)-D-galactosyl-D-glucosylceramide => GM3. N-Acetyl-D-galactosaminyl-(N-acetylneuraminyl)-D-galactosyl-D-glucosylceramide + H2O <=> GM3 + N-Acetyl-D-galactosamine (R04586, EC 3.2.1.52). Catalysed by hexosaminidase: Btheta7330_00454, exo_I_1, exo_I_3, exo_I_4, exo_I_5, exo_I_6, exo_I_8, exo_I_9, exo_I_10, exo_I_11, exo_I_12.
GM3 => Lactosylceramide. Lactosylceramide + N-Acetylneuraminate <=> GM3 + H2O (R03491, EC 3.2.1.18). Catalysed by sialidase-1: Btheta7330_02907.
GA2 => Lactosylceramide. GA2 + H2O <=> Lactosylceramide + N-Acetyl-D-galactosamine (R03492, EC 3.2.1.52). Catalysed by hexosaminidase: Btheta7330_00454, exo_I_1, exo_I_3, exo_I_4, exo_I_5, exo_I_6, exo_I_8, exo_I_9, exo_I_10, exo_I_11, exo_I_12.
D-Glucosylsphingosine => Sphingosine. D-Glucosylsphingosine + H2O <=> D-Glucose + Sphingosine (R13178, EC 3.2.1.45). Catalysed by glucosylceramidase: Btheta7330_00654, Btheta7330_04987.

Name of this pathway: Sphingolipid metabolism - Bacteroides thetaiotaomicron 7330
KEGG pathway btho00600
Class: Metabolism > Lipid metabolism
